beta-D-glucuronide and D-glucuronate degradation in an organism or community that the file does not name
Subsystem of C_acetobutylicum (DriesClose/Validation-PaRMMoSaHN), a genome-scale metabolic model of an organism or community that the file does not name. It holds 4 reactions and 1 gene.

reaction | equation | compartment | EC | gene rule | PMID
rxn01080_c0: D-glucuronate aldose-ketose-isomerase | Glucuronate ⇌ D-Fructuronate | cytosol | 5.3.1.12 | BCPNCO_03710 | -
rxn15213_c0: D-glucuronate aldose-ketose-isomerase | beta-D-Glucuronic acid ⇌ D-Fructuronate | cytosol | 5.3.1.12 | BCPNCO_03710 | -
rxn01457_c0: D-Galacturonate aldose-ketose-isomerase | D-Galacturonate ⇌ D-Tagaturonate | cytosol | 5.3.1.12 | BCPNCO_03710 | -
rxn15293_c0: D-Galacturonate aldose-ketose-isomerase | galacturonate ⇌ D-Tagaturonate | cytosol | 5.3.1.12 | BCPNCO_03710 | -